Biosynthesis of cofactors - Citrobacter farmeri (part 2 of 2)
KEGG pathway cfar01240
Organism: Citrobacter farmeri (Prokaryotes > Bacteria > Enterobacteria > Citrobacter)
Derived from the reference map by orthology, which does not show that the pathway is active here.

Pyridoxal phosphate biosynthesis, erythrose-4P => pyridoxal-P (module M00124, complete in this genome)
Step 3: 2-Oxo-3-hydroxy-4-phosphobutanoate <=> O-Phospho-4-hydroxy-L-threonine. O-Phospho-4-hydroxy-L-threonine + 2-Oxoglutarate <=> 2-Oxo-3-hydroxy-4-phosphobutanoate + L-Glutamate (R05085, EC 2.6.1.52). Catalysed by phosphoserine aminotransferase: CI104_09025.
Step 4: O-Phospho-4-hydroxy-L-threonine => 2-Amino-3-oxo-4-phosphonooxybutyrate. O-Phospho-4-hydroxy-L-threonine + NAD+ <=> 2-Amino-3-oxo-4-phosphonooxybutyrate + NADH + H+ (R05681, EC 1.1.1.262). Catalysed by 4-hydroxythreonine-4-phosphate dehydrogenase: pdxA (CI104_04725).
Step 5: 2-Amino-3-oxo-4-phosphonooxybutyrate => 3-Amino-2-oxopropyl phosphate. 2-Amino-3-oxo-4-phosphonooxybutyrate <=> 3-Amino-2-oxopropyl phosphate + CO2 (R07406, EC 1.1.1.262). Catalysed by 4-hydroxythreonine-4-phosphate dehydrogenase: pdxA.
Step 6: 3-Amino-2-oxopropyl phosphate => Pyridoxine phosphate. 3-Amino-2-oxopropyl phosphate + 1-Deoxy-D-xylulose 5-phosphate <=> Pyridoxine phosphate + Orthophosphate + 2 H2O (R05838, EC 2.6.99.2). Catalysed by pyridoxine 5-phosphate synthase: CI104_18800.
Step 7: Pyridoxine phosphate => Pyridoxal phosphate. Pyridoxine phosphate + Oxygen <=> Hydrogen peroxide + Pyridoxal phosphate (R00278, EC 1.4.3.5). Catalysed by pyridoxamine 5'-phosphate oxidase: pdxH (CI104_12465).

De novo pyrimidine biosynthesis, glutamine (+ PRPP) => UMP (module M00051, complete in this genome)
Step 1: L-Glutamine => Carbamoyl phosphate. 2 ATP + L-Glutamine + HCO3- + H2O <=> 2 ADP + Orthophosphate + L-Glutamate + Carbamoyl phosphate (R00575, EC 6.3.5.5). Catalysed by carbamoyl-phosphate synthase large subunit: carB (CI104_04620), CI104_16415; carbamoyl-phosphate synthase small subunit: CI104_04615.
Step 2: Carbamoyl phosphate => N-Carbamoyl-L-aspartate. Carbamoyl phosphate + L-Aspartate <=> Orthophosphate + N-Carbamoyl-L-aspartate (R01397, EC 2.1.3.2). Catalysed by aspartate carbamoyltransferase catalytic subunit: pyrB (CI104_22085); aspartate carbamoyltransferase regulatory subunit: CI104_22090.
Step 3: N-Carbamoyl-L-aspartate => (S)-Dihydroorotate. (S)-Dihydroorotate + H2O <=> N-Carbamoyl-L-aspartate (R01993, EC 3.5.2.3). Catalysed by dihydroorotase: CI104_10365, CI104_22160.
Step 4: (S)-Dihydroorotate => Orotate. (S)-Dihydroorotate + Quinone <=> Orotate + Hydroquinone (R01868, EC 1.3.5.2). Catalysed by dihydroorotate dehydrogenase: CI104_09190.
Step 5: Orotate + 5-Phospho-alpha-D-ribose 1-diphosphate => Orotidine 5'-phosphate. Orotidine 5'-phosphate + Diphosphate <=> Orotate + 5-Phospho-alpha-D-ribose 1-diphosphate (R01870, EC 2.4.2.10). Catalysed by orotate phosphoribosyltransferase: CI104_00495.
Step 6: Orotidine 5'-phosphate => UMP. Orotidine 5'-phosphate <=> UMP + CO2 (R00965, EC 4.1.1.23). Catalysed by orotidine-5'-phosphate decarboxylase: pyrF (CI104_14065).

Pyrimidine ribonucleotide biosynthesis, UMP => UDP/UTP,CDP/CTP (module M00052, complete in this genome)
Step 1: UMP <=> UDP. ATP + UMP <=> ADP + UDP (R00158, EC 2.7.4.22). Catalysed by uridylate kinase: CI104_05305.
Step 2: UDP <=> UTP. ATP + UDP <=> ADP + UTP (R00156, EC 2.7.4.6). Catalysed by nucleoside-diphosphate kinase: CI104_18560.
Step 3: UTP => CTP. ATP + UTP + Ammonia <=> ADP + Orthophosphate + CTP (R00571, EC 6.3.4.2). Catalysed by CTP synthase: pyrG (CI104_20040). Alternatively: ATP + UTP + L-Glutamine + H2O <=> ADP + Orthophosphate + CTP + L-Glutamate (R00573, EC 6.3.4.2). Catalysed by CTP synthase: pyrG.
Step 4: CTP <=> CDP. ATP + CDP <=> ADP + CTP (R00570, EC 2.7.4.6). Catalysed by nucleoside-diphosphate kinase: CI104_18560.

NAD biosynthesis, aspartate => quinolinate => NAD (module M00115, complete in this genome)
Step 1: L-Aspartate => Iminoaspartate. L-Aspartate + Oxygen <=> Iminoaspartate + Hydrogen peroxide (R00481, EC 1.4.3.16). Catalysed by L-aspartate oxidase: CI104_18855.
Step 2: Iminoaspartate => Quinolinate. Quinolinate + 2 H2O + Orthophosphate <=> Iminoaspartate + Glycerone phosphate (R04292, EC 2.5.1.72). Catalysed by quinolinate synthase: CI104_08125.
Step 3: Quinolinate => Nicotinate D-ribonucleotide. Nicotinate D-ribonucleotide + Diphosphate + CO2 <=> Quinolinate + 5-Phospho-alpha-D-ribose 1-diphosphate (R03348, EC 2.4.2.19). Catalysed by nicotinate-nucleotide pyrophosphorylase (carboxylating): CI104_04985.
Step 4: Nicotinate D-ribonucleotide => Deamino-NAD+. ATP + Nicotinate D-ribonucleotide <=> Diphosphate + Deamino-NAD+ (R03005, EC 2.7.7.18). Catalysed by nicotinate-nucleotide adenylyltransferase: CI104_07555.
Step 5: Deamino-NAD+ => NAD+. ATP + Deamino-NAD+ + Ammonia <=> AMP + Diphosphate + NAD+ (R00189, EC 6.3.1.5). Catalysed by NAD+ synthase: CI104_11820.

Pantothenate biosynthesis, valine/L-aspartate => pantothenate (module M00119, complete in this genome)
Step 1: L-Valine <=> 3-Methyl-2-oxobutanoic acid. L-Valine + 2-Oxoglutarate <=> 3-Methyl-2-oxobutanoic acid + L-Glutamate (R01214, EC 2.6.1.42). Catalysed by branched-chain amino acid aminotransferase: CI104_25005.
Step 2: 3-Methyl-2-oxobutanoic acid => 2-Dehydropantoate. 5,10-Methylenetetrahydrofolate + 3-Methyl-2-oxobutanoic acid + H2O <=> Tetrahydrofolate + 2-Dehydropantoate (R01226, EC 2.1.2.11). Catalysed by 3-methyl-2-oxobutanoate hydroxymethyltransferase: panB (CI104_05155).
Step 3: 2-Dehydropantoate => (R)-Pantoate. (R)-Pantoate + NADP+ <=> 2-Dehydropantoate + NADPH + H+ (R02472, EC 1.1.1.169). Catalysed by 2-dehydropantoate 2-reductase: CI104_06345.
Step 4: New starting compound: L-Aspartate => beta-Alanine. L-Aspartate <=> beta-Alanine + CO2 (R00489, EC 4.1.1.11). Catalysed by aspartate 1-decarboxylase: panD (CI104_05145).
Step 5: (R)-Pantoate + beta-Alanine => Pantothenate. ATP + (R)-Pantoate + beta-Alanine <=> AMP + Diphosphate + Pantothenate (R02473, EC 6.3.2.1). Catalysed by pantoate--beta-alanine ligase: CI104_05150.

Coenzyme A biosynthesis, pantothenate => CoA (module M00120, complete in this genome)
Step 1: Pantothenate => D-4'-Phosphopantothenate. ATP + Pantothenate <=> ADP + D-4'-Phosphopantothenate (R03018, EC 2.7.1.33). Catalysed by type I pantothenate kinase: CI104_23840.
Step 2: D-4'-Phosphopantothenate => (R)-4'-Phosphopantothenoyl-L-cysteine. CTP + D-4'-Phosphopantothenate + L-Cysteine <=> CMP + Diphosphate + (R)-4'-Phosphopantothenoyl-L-cysteine (R04231, EC 6.3.2.5). Catalysed by phosphopantothenoylcysteine decarboxylase / phosphopantothenate---cysteine ligase: coaBC (CI104_00510).
Step 3: (R)-4'-Phosphopantothenoyl-L-cysteine => Pantetheine 4'-phosphate. (R)-4'-Phosphopantothenoyl-L-cysteine <=> Pantetheine 4'-phosphate + CO2 (R03269, EC 4.1.1.36). Catalysed by phosphopantothenoylcysteine decarboxylase / phosphopantothenate---cysteine ligase: coaBC.
Step 4: Pantetheine 4'-phosphate => Dephospho-CoA. ATP + Pantetheine 4'-phosphate <=> Diphosphate + Dephospho-CoA (R03035, EC 2.7.7.3). Catalysed by pantetheine-phosphate adenylyltransferase: CI104_00535.
Step 5: Dephospho-CoA => CoA. ATP + Dephospho-CoA <=> ADP + CoA (R00130, EC 2.7.1.24). Catalysed by dephospho-CoA kinase: CI104_04960.

Biotin biosynthesis, pimeloyl-ACP/CoA => biotin (module M00123, complete in this genome)
Step 1: Pimeloyl-[acyl-carrier protein] => 8-Amino-7-oxononanoate. Pimeloyl-[acyl-carrier protein] + L-Alanine <=> 8-Amino-7-oxononanoate + Acyl-carrier protein + CO2 (R10124, EC 2.3.1.47). Catalysed by 8-amino-7-oxononanoate synthase: bioF (CI104_08275), CI104_09970.
Step 2: New starting compound: Pimeloyl-CoA => 8-Amino-7-oxononanoate. Pimeloyl-CoA + L-Alanine <=> 8-Amino-7-oxononanoate + CoA + CO2 (R03210, EC 2.3.1.47). Catalysed by 8-amino-7-oxononanoate synthase: bioF, CI104_09970.
Step 3: 8-Amino-7-oxononanoate => 7,8-Diaminononanoate. S-Adenosyl-L-methionine + 8-Amino-7-oxononanoate <=> S-Adenosyl-4-methylthio-2-oxobutanoate + 7,8-Diaminononanoate (R03231, EC 2.6.1.62). Catalysed by adenosylmethionine---8-amino-7-oxononanoate aminotransferase: CI104_08265.
Step 4: 7,8-Diaminononanoate => Dethiobiotin. ATP + 7,8-Diaminononanoate + CO2 <=> ADP + Orthophosphate + Dethiobiotin (R03182, EC 6.3.3.3). Catalysed by dethiobiotin synthetase: CI104_08285, CI104_12680.
Step 5: Dethiobiotin => Biotin. Dethiobiotin + Sulfur donor + 2 S-Adenosyl-L-methionine + 2 e- + 2 H+ <=> Biotin + 2 L-Methionine + 2 5'-Deoxyadenosine (R01078, EC 2.8.1.6). Catalysed by biotin synthase: CI104_08270.

Molybdenum cofactor biosynthesis, GTP => molybdenum cofactor (module M00880, complete in this genome)
Step 1: GTP => (8S)-3',8-Cyclo-7,8-dihydroguanosine 5'-triphosphate. GTP + S-Adenosyl-L-methionine + Reduced acceptor <=> (8S)-3',8-Cyclo-7,8-dihydroguanosine 5'-triphosphate + 5'-Deoxyadenosine + L-Methionine + Acceptor (R09394, EC 4.1.99.22). Catalysed by GTP 3',8-cyclase: CI104_08305.
Step 2: (8S)-3',8-Cyclo-7,8-dihydroguanosine 5'-triphosphate => Precursor Z. (8S)-3',8-Cyclo-7,8-dihydroguanosine 5'-triphosphate + H2O <=> Precursor Z + Diphosphate (R11372, EC 4.6.1.17). Catalysed by cyclic pyranopterin monophosphate synthase: moaC (CI104_08315).
Step 3: Precursor Z => Molybdopterin. Precursor Z + 2 Thiocarboxy-[sulfur-carrier protein] <=> Molybdopterin + 2 Sulfur-carrier protein (R09395, EC 2.8.1.12). Catalysed by molybdopterin synthase catalytic subunit: moaE (CI104_08325).
Step 4: Molybdopterin => Adenylated molybdopterin. ATP + Molybdopterin <=> Diphosphate + Adenylated molybdopterin (R09726, EC 2.7.7.75). Catalysed by molybdopterin adenylyltransferase: moaB (CI104_08310); molybdopterin adenylyltransferase: CI104_04495.
Step 5: Adenylated molybdopterin => Molybdoenzyme molybdenum cofactor. Adenylated molybdopterin + Molybdate <=> Molybdoenzyme molybdenum cofactor + AMP + H2O (R09735, EC 2.10.1.1). Catalysed by molybdopterin molybdotransferase: CI104_08565.

Adenine ribonucleotide biosynthesis, IMP => ADP,ATP (module M00049, complete in this genome)
Step 1: IMP => N6-(1,2-Dicarboxyethyl)-AMP. GTP + IMP + L-Aspartate <=> GDP + Orthophosphate + N6-(1,2-Dicarboxyethyl)-AMP (R01135, EC 6.3.4.4). Catalysed by adenylosuccinate synthase: purA (CI104_22510).
Step 2: N6-(1,2-Dicarboxyethyl)-AMP => AMP. N6-(1,2-Dicarboxyethyl)-AMP <=> Fumarate + AMP (R01083, EC 4.3.2.2). Catalysed by adenylosuccinate lyase: CI104_10985.
Step 3: AMP => ADP. ATP + AMP <=> 2 ADP (R00127, EC 2.7.4.3). Catalysed by adenylate kinase: CI104_06645.
Step 4: ADP => ATP. ATP + NDP <=> ADP + Nucleoside triphosphate (R00331, EC 2.7.4.6). Catalysed by nucleoside-diphosphate kinase: CI104_18560.

Lipoic acid biosynthesis, plants and bacteria, octanoyl-ACP => dihydrolipoyl-E2/H (module M00881, complete in this genome)
Step 1: Octanoyl-[acp] => [Lipoyl-carrier protein E2]-N6-octanoyl-L-lysine. Octanoyl-[acp] + Lipoyl-carrier protein E2 <=> [Lipoyl-carrier protein E2]-N6-octanoyl-L-lysine + Acyl-carrier protein (R12427, EC 2.3.1.181). Catalysed by lipoyl(octanoyl) transferase: CI104_07505.
Step 2: [Lipoyl-carrier protein E2]-N6-octanoyl-L-lysine => Enzyme N6-(dihydrolipoyl)lysine. [Lipoyl-carrier protein E2]-N6-octanoyl-L-lysine + [Fe-S] cluster scaffold protein carrying a [4Fe-4S]2+ cluster + 2 S-Adenosyl-L-methionine + 2 Reduced [2Fe-2S] ferredoxin + 8 H+ <=> Enzyme N6-(dihydrolipoyl)lysine + [Fe-S] cluster scaffold protein + 2 Hydrogen sulfide + 4 Fe2+ + 2 L-Methionine + 2 5'-Deoxyadenosine + 2 Oxidized [2Fe-2S] ferredoxin (R12423, EC 2.8.1.8). Catalysed by lipoyl synthase: lipA (CI104_07495).
Step 3: From the substrate of step 1: Octanoyl-[acp] => [Glycine cleavage system H]-N6-octanoyl-L-lysine. Octanoyl-[acp] + Glycine cleavage system H <=> [Glycine cleavage system H]-N6-octanoyl-L-lysine + Acyl-carrier protein (R12428, EC 2.3.1.181). Catalysed by lipoyl(octanoyl) transferase: CI104_07505.
Step 4: [Glycine cleavage system H]-N6-octanoyl-L-lysine => Dihydrolipoylprotein. [Glycine cleavage system H]-N6-octanoyl-L-lysine + [Fe-S] cluster scaffold protein carrying a [4Fe-4S]2+ cluster + 2 S-Adenosyl-L-methionine + 2 Reduced [2Fe-2S] ferredoxin + 8 H+ <=> Dihydrolipoylprotein + [Fe-S] cluster scaffold protein + 2 Hydrogen sulfide + 4 Fe2+ + 2 L-Methionine + 2 5'-Deoxyadenosine + 2 Oxidized [2Fe-2S] ferredoxin (R12424, EC 2.8.1.8). Catalysed by lipoyl synthase: lipA.

Glutathione biosynthesis, glutamate => glutathione (module M00118, complete in this genome)
Step 1: L-Glutamate => gamma-L-Glutamyl-L-cysteine. ATP + L-Glutamate + L-Cysteine <=> ADP + Orthophosphate + gamma-L-Glutamyl-L-cysteine (R00894, EC 6.3.2.2). Catalysed by glutamate---cysteine ligase: gshA (CI104_19640).
Step 2: gamma-L-Glutamyl-L-cysteine => Glutathione. ATP + gamma-L-Glutamyl-L-cysteine + Glycine <=> ADP + Orthophosphate + Glutathione (R00497, EC 6.3.2.3). Catalysed by glutathione synthase: CI104_04215.

Cobalamin biosynthesis, anaerobic, uroporphyrinogen III => sirohydrochlorin => cobyrinate a,c-diamide (module M00924, partly present)
Step 1: Uroporphyrinogen III => Precorrin 2. Reaction R03194 (cobA, CI104_24835), as in step 6 of module M00846.
Step 2: Precorrin 2 => Sirohydrochlorin. Reaction R03947 (cobA), as in step 7 of module M00846.
Step 3: Sirohydrochlorin => Cobalt-sirohydrochlorin. Sirohydrochlorin + Cobalt ion <=> Cobalt-sirohydrochlorin + 2 H+ (R05807, EC 4.99.1.3). Catalysed by sirohydrochlorin cobaltochelatase: CI104_16120.
Step 4: Cobalt-sirohydrochlorin => Cobalt-factor III. Cobalt-sirohydrochlorin + S-Adenosyl-L-methionine <=> Cobalt-factor III + S-Adenosyl-L-homocysteine (R05808, EC 2.1.1.151). Catalysed by precorrin-2/cobalt-factor-2 C20-methyltransferase: CI104_16115.
Step 5: Cobalt-factor III => Cobalt-precorrin 4. S-Adenosyl-L-methionine + Cobalt-factor III + Reduced acceptor <=> S-Adenosyl-L-homocysteine + Cobalt-precorrin 4 + Acceptor (R11580, EC 2.1.1.272). Catalysed by precorrin-3B C17-methyltransferase / cobalt-factor III methyltransferase: cobJ (CI104_16130).
Step 6: Cobalt-precorrin 4 => Cobalt-precorrin 5A. Cobalt-precorrin 4 + S-Adenosyl-L-methionine <=> Cobalt-precorrin 5A + S-Adenosyl-L-homocysteine (R05810, EC 2.1.1.271). Catalysed by precorrin-4/cobalt-precorrin-4 C11-methyltransferase: cobM (CI104_16140).
Step 7: Cobalt-precorrin 5A => Cobalt-precorrin 5B. Cobalt-precorrin 5A + H2O <=> Cobalt-precorrin 5B + Acetaldehyde (R07772, EC 3.7.1.12). Catalysed by cobalt-precorrin 5A hydrolase: CI104_16135.
Step 8: Cobalt-precorrin 5B => Cobalt-precorrin 6. Cobalt-precorrin 5B + S-Adenosyl-L-methionine <=> Cobalt-precorrin 6 + S-Adenosyl-L-homocysteine (R07773, EC 2.1.1.195). Catalysed by cobalt-precorrin-5B (C1)-methyltransferase: cbiD (CI104_16155).
Step 9: Cobalt-precorrin 6 => Cobalt-dihydro-precorrin 6. Cobalt-precorrin 6 + NADH + H+ <=> Cobalt-dihydro-precorrin 6 + NAD+ (R05812, EC 1.3.1.106). Catalysed by precorrin-6A/cobalt-precorrin-6A reductase: CI104_16125.
Step 10: Cobalt-dihydro-precorrin 6 => Cobalt-precorrin 7. Cobalt-dihydro-precorrin 6 + S-Adenosyl-L-methionine <=> Cobalt-precorrin 7 + S-Adenosyl-L-homocysteine + CO2 (R07774, EC 2.1.1.196). Catalysed by cobalt-precorrin-6B (C15)-methyltransferase: cbiT (CI104_16145).
Step 11: Cobalt-precorrin 7 => Cobalt-precorrin 8. Cobalt-precorrin 7 + S-Adenosyl-L-methionine <=> Cobalt-precorrin 8 + S-Adenosyl-L-homocysteine (R07775, EC 2.1.1.289). Catalysed by cobalt-precorrin-7 (C5)-methyltransferase: cbiE (CI104_16150).
Step 12: Cobalt-precorrin 8 <=> Cobyrinate (R05814, EC 5.4.99.60). Catalysed by precorrin-8X/cobalt-precorrin-8 methylmutase: cbiC (CI104_16160).
Step 13: Cobyrinate => Cob(II)yrinate a,c diamide. Cobyrinate + 2 L-Glutamine + 2 ATP + 2 H2O <=> Cob(II)yrinate a,c diamide + 2 L-Glutamate + 2 ADP + 2 Orthophosphate (R05815, EC 6.3.5.11). Catalysed by cobyrinic acid a,c-diamide synthase: CI104_16170.

Cobalamin biosynthesis, aerobic, uroporphyrinogen III => precorrin 2 => cobyrinate a,c-diamide (module M00925, partly present)
Step 1: Uroporphyrinogen III => Precorrin 2. Reaction R03194 (cobA, CI104_24835), as in step 6 of module M00846.
Step 2: Precorrin 2 => Precorrin 3A. S-Adenosyl-L-methionine + Precorrin 2 <=> S-Adenosyl-L-homocysteine + Precorrin 3A + H+ (R03948, EC 2.1.1.130). Catalysed by precorrin-2/cobalt-factor-2 C20-methyltransferase: CI104_16115.
Step 3: Precorrin 3A => Precorrin 3B. Reaction R05217. No gene is listed for this step.
Step 4: Precorrin 3B => Precorrin 4. S-Adenosyl-L-methionine + Precorrin 3B <=> S-Adenosyl-L-homocysteine + Precorrin 4 (R05180, EC 2.1.1.131). Catalysed by precorrin-3B C17-methyltransferase / cobalt-factor III methyltransferase: cobJ.
Step 5: Precorrin 4 => Precorrin 5. S-Adenosyl-L-methionine + Precorrin 4 <=> S-Adenosyl-L-homocysteine + Precorrin 5 (R05181, EC 2.1.1.133). Catalysed by precorrin-4/cobalt-precorrin-4 C11-methyltransferase: cobM.
Step 6: Precorrin 5 => Precorrin 6X. Reaction R05219. No gene is listed for this step.
Step 7: Precorrin 6X => Precorrin 6Y. Precorrin 6Y + NADP+ <=> Precorrin 6X + NADPH + H+ (R05150, EC 1.3.1.54). Catalysed by precorrin-6A/cobalt-precorrin-6A reductase: CI104_16125.
Step 8: Precorrin 6Y => Precorrin 8X. Reaction R05149. No gene is listed for this step.
Step 9: Precorrin 8X <=> Hydrogenobyrinate (R05177, EC 5.4.99.61). Catalysed by precorrin-8X/cobalt-precorrin-8 methylmutase: cbiC.
Step 10: Hydrogenobyrinate => Hydrogenobyrinate a,c diamide. Hydrogenobyrinate + 2 L-Glutamine + 2 ATP + 2 H2O <=> Hydrogenobyrinate a,c diamide + 2 Orthophosphate + 2 L-Glutamate + 2 ADP (R05224, EC 6.3.5.9). Catalysed by cobyrinic acid a,c-diamide synthase: CI104_16170.
Step 11: Hydrogenobyrinate a,c diamide => Cob(II)yrinate a,c diamide. Hydrogenobyrinate a,c diamide + Cobalt ion + ATP + H2O <=> Cob(II)yrinate a,c diamide + Orthophosphate + ADP + H+ (R05227, EC 6.6.1.2). Catalysed by cobaltochelatase CobS: CI104_25460.

C1-unit interconversion, prokaryotes (module M00140, partly present)
Step 1: Tetrahydrofolate => 5,10-Methylenetetrahydrofolate. 5,10-Methylenetetrahydrofolate + Glycine + H2O <=> Tetrahydrofolate + L-Serine (R00945, EC 2.1.2.1). Catalysed by glycine hydroxymethyltransferase: CI104_18715.
Step 2: 5,10-Methylenetetrahydrofolate <=> 5,10-Methenyltetrahydrofolate. 5,10-Methylenetetrahydrofolate + NADP+ <=> 5,10-Methenyltetrahydrofolate + NADPH (R01220, EC 1.5.1.5). Catalysed by methylenetetrahydrofolate dehydrogenase (NADP+) / methenyltetrahydrofolate cyclohydrolase: CI104_07030.
Step 3: 5,10-Methenyltetrahydrofolate <=> 10-Formyltetrahydrofolate. 5,10-Methenyltetrahydrofolate + H2O <=> 10-Formyltetrahydrofolate + H+ (R01655, EC 3.5.4.9). Catalysed by methylenetetrahydrofolate dehydrogenase (NADP+) / methenyltetrahydrofolate cyclohydrolase: CI104_07030.
Step 4: 10-Formyltetrahydrofolate => Tetrahydrofolate. Reaction R00943. No gene is listed for this step.

Further reactions
* Coproporphyrin III => Fe-coproporphyrin III. Fe-coproporphyrin III + 2 H+ <=> Coproporphyrin III + Fe2+ (R11329, EC 4.99.1.9). Catalysed by protoporphyrin/coproporphyrin ferrochelatase: CI104_06655.
* D-Fructose 6-phosphate => D-Mannose 6-phosphate. D-Mannose 6-phosphate <=> D-Fructose 6-phosphate (R00772, EC 5.3.1.8). Catalysed by mannose-6-phosphate isomerase: CI104_12570.
* D-Glucose 1-phosphate => UDP-glucose. UTP + D-Glucose 1-phosphate <=> Diphosphate + UDP-glucose (R00289, EC 2.7.7.9). Catalysed by UTP--glucose-1-phosphate uridylyltransferase: galU (CI104_14310), galF (CI104_16460).
* UDP-glucose => UDP-glucuronate. UDP-glucose + H2O + 2 NAD+ <=> UDP-glucuronate + 2 NADH + 2 H+ (R00286, EC 1.1.1.22). Catalysed by UDPglucose 6-dehydrogenase: CI104_16390.
* beta-D-Glucuronoside => D-Glucuronate. H2O + beta-D-Glucuronoside <=> D-Glucuronate + Alcohol (R01478, EC 3.2.1.31). Catalysed by beta-glucuronidase: CI104_27285.
* Thiamin monophosphate => Thiamine. Thiamin monophosphate + H2O <=> Thiamine + Orthophosphate (R02135, EC 3.1.3.1). Catalysed by alkaline phosphatase: CI104_06065.
* 8-Amino-7-(carboxyamino)nonanoate => Dethiobiotin. 8-Amino-7-(carboxyamino)nonanoate + ATP <=> Dethiobiotin + ADP + Orthophosphate (R12934, EC 6.3.3.3). Catalysed by dethiobiotin synthetase: CI104_08285, CI104_12680.
* Chorismate => 4-Amino-4-deoxychorismate. Chorismate + L-Glutamine <=> 4-Amino-4-deoxychorismate + L-Glutamate (R01716, EC 2.6.1.85). Catalysed by para-aminobenzoate synthetase component II: CI104_01895; para-aminobenzoate synthetase component I: pabB (CI104_15095).
* 4-Amino-4-deoxychorismate => 4-Aminobenzoate. 4-Amino-4-deoxychorismate <=> 4-Aminobenzoate + Pyruvate (R05553, EC 4.1.3.38). Catalysed by 4-amino-4-deoxychorismate lyase: CI104_10550.
* Phylloquinone => Phylloquinol. Phylloquinone + NADH + H+ <=> Phylloquinol + NAD+ (R03816, EC 1.6.5.2). Catalysed by NAD(P)H dehydrogenase (quinone): wrbA (CI104_10155); NAD(P)H dehydrogenase (quinone): CI104_22370.
* Heme => Heme O. Heme + H2O + trans,trans-Farnesyl diphosphate <=> Heme O + Diphosphate (R07411, EC 2.5.1.141). Catalysed by heme o synthase: CI104_06370.
* GTP => 7,8-Dihydroneopterin 3'-triphosphate. GTP + H2O <=> 7,8-Dihydroneopterin 3'-triphosphate + Formate (R00424, EC 3.5.4.16). Catalysed by GTP cyclohydrolase IA: CI104_16890.
* 7,8-Dihydroneopterin 3'-triphosphate => 6-Pyruvoyltetrahydropterin. 7,8-Dihydroneopterin 3'-triphosphate <=> 6-Pyruvoyltetrahydropterin + Triphosphate (R04286, EC 4.2.3.12). Catalysed by 6-pyruvoyltetrahydropterin/6-carboxytetrahydropterin synthase: queD (CI104_20010), queD (CI104_21860).
* 4-Methyl-5-(2-phosphooxyethyl)thiazole + 4-Amino-5-hydroxymethyl-2-methylpyrimidine diphosphate => Thiamin monophosphate. 4-Amino-5-hydroxymethyl-2-methylpyrimidine diphosphate + 4-Methyl-5-(2-phosphooxyethyl)thiazole <=> Diphosphate + Thiamin monophosphate (R03223, EC 2.5.1.3). Catalysed by thiamine-phosphate pyrophosphorylase: CI104_23720.
* Menaquinone => Menaquinol. Menaquinone + H+ + NADH <=> Menaquinol + NAD+ (R02964, EC 1.6.5.2). Catalysed by NAD(P)H dehydrogenase (quinone): wrbA; NAD(P)H dehydrogenase (quinone): CI104_22370.
* NAD+ => NADP+. ATP + NAD+ <=> ADP + NADP+ (R00104, EC 2.7.1.23). Catalysed by NAD+ kinase: ppnK (CI104_19060).
* 6-Hydroxymethyl-7,8-dihydropterin diphosphate => N-[(7,8-Dihydropterin-6-yl)methyl]-4-(beta-D-ribofuranosyl)aniline 5'-phosphate. 6-Hydroxymethyl-7,8-dihydropterin diphosphate + 4-(beta-D-Ribofuranosyl)aniline 5'-phosphate <=> N-[(7,8-Dihydropterin-6-yl)methyl]-4-(beta-D-ribofuranosyl)aniline 5'-phosphate + Diphosphate (R10339, EC 2.5.1.105). Catalysed by 7,8-dihydropterin-6-yl-methyl-4-(beta-D-ribofuranosyl)aminobenzene 5'-phosphate synthase: CI104_14985.
* Dihydrofolate <=> Folate. Dihydrofolate + NAD+ <=> Folate + NADH + H+ (R02235, EC 1.5.1.3). Catalysed by dihydrofolate reductase: folA.
* Folate => Tetrahydrofolate. Tetrahydrofolate + 2 NAD+ <=> Folate + 2 NADH + 2 H+ (R00937, EC 1.5.1.3). Catalysed by dihydrofolate reductase: folA.
* Tetrahydrofolate <=> THF-L-glutamate. ATP + Tetrahydrofolate + L-Glutamate <=> ADP + Orthophosphate + THF-L-glutamate (R00942, EC 6.3.2.17). Catalysed by dihydrofolate synthase / folylpolyglutamate synthase: CI104_17720.
* Folate => Tetrahydrofolate. Tetrahydrofolate + 2 NADP+ <=> Folate + 2 NADPH + 2 H+ (R00940, EC 1.5.1.3). Catalysed by dihydrofolate reductase: folA.
* Dihydrofolate <=> Folate. Dihydrofolate + NADP+ <=> Folate + NADPH + H+ (R02236, EC 1.5.1.3). Catalysed by dihydrofolate reductase: folA.
* 4-Amino-5-hydroxymethyl-2-methylpyrimidine => 4-Amino-2-methyl-5-(phosphooxymethyl)pyrimidine. ATP + 4-Amino-5-hydroxymethyl-2-methylpyrimidine <=> ADP + 4-Amino-2-methyl-5-(phosphooxymethyl)pyrimidine (R03471, EC 2.7.1.49). Catalysed by hydroxymethylpyrimidine/phosphomethylpyrimidine kinase: thiD.
* 5-(2-Hydroxyethyl)-4-methylthiazole => 4-Methyl-5-(2-phosphooxyethyl)thiazole. ATP + 5-(2-Hydroxyethyl)-4-methylthiazole <=> ADP + 4-Methyl-5-(2-phosphooxyethyl)thiazole (R04448, EC 2.7.1.50). Catalysed by hydroxyethylthiazole kinase: CI104_16680.
* Enzyme N6-(dihydrolipoyl)lysine <=> Enzyme N6-(lipoyl)lysine. Enzyme N6-(dihydrolipoyl)lysine + NAD+ <=> Enzyme N6-(lipoyl)lysine + NADH + H+ (R07618, EC 1.8.1.4). Catalysed by dihydrolipoyl dehydrogenase: lpdA (CI104_05020).
* Pyridoxal <=> Pyridoxal phosphate. ATP + Pyridoxal <=> ADP + Pyridoxal phosphate (R00174, EC 2.7.1.35). Catalysed by pyridoxine kinase: CI104_12475, pdxK (CI104_18150).
* L-Methionine => S-Adenosyl-L-methionine. Orthophosphate + Diphosphate + S-Adenosyl-L-methionine <=> ATP + L-Methionine + H2O (R00177, EC 2.5.1.6). Catalysed by S-adenosylmethionine synthetase: metK (CI104_04240).
* Nicotinamide => Nicotinate. Nicotinamide + H2O <=> Nicotinate + Ammonia (R01268, EC 3.5.1.19). Catalysed by nicotinamidase/pyrazinamidase: CI104_11690.
* Nicotinate => Nicotinate D-ribonucleotide. Nicotinate D-ribonucleotide + Diphosphate + ADP + Orthophosphate <=> Nicotinate + 5-Phospho-alpha-D-ribose 1-diphosphate + ATP + H2O + H+ (R01724, EC 6.3.4.21). Catalysed by nicotinate phosphoribosyltransferase: pncB (CI104_09155).
* Cob(I)alamin => Cobamide coenzyme. ATP + Cob(I)alamin <=> Triphosphate + Cobamide coenzyme (R01492, EC 2.5.1.154, 2.5.1.17). Catalysed by ethanolamine utilization cobalamin adenosyltransferase: CI104_18290; cob(I)alamin adenosyltransferase: cobO.
* Pyridoxine <=> Pyridoxine phosphate. ATP + Pyridoxine <=> ADP + Pyridoxine phosphate (R01909, EC 2.7.1.35). Catalysed by pyridoxine kinase: CI104_12475, pdxK.
* L-Cysteine => [Enzyme]-S-sulfanylcysteine. [Enzyme]-cysteine + L-Cysteine <=> [Enzyme]-S-sulfanylcysteine + L-Alanine (R07460, EC 2.8.1.7). Catalysed by cysteine desulfurase: CI104_18620.
* Octanoic acid => [Lipoyl-carrier protein E2]-N6-octanoyl-L-lysine. ATP + Octanoic acid + Lipoyl-carrier protein E2 <=> [Lipoyl-carrier protein E2]-N6-octanoyl-L-lysine + AMP + Diphosphate (R12429, EC 6.3.1.20). Catalysed by lipoate---protein ligase: lplA (CI104_21160).
* 7,8-Dihydrobiopterin => Tetrahydrobiopterin. Tetrahydrobiopterin + NADP+ <=> 7,8-Dihydrobiopterin + NADPH + H+ (R11765, EC 1.5.1.3). Catalysed by dihydrofolate reductase: folA.
* THF-polyglutamate <=> THF-polyglutamate. ATP + THF-polyglutamate(n) + L-Glutamate <=> ADP + Orthophosphate + THF-polyglutamate(n+1) (R04241, EC 6.3.2.17). Catalysed by dihydrofolate synthase / folylpolyglutamate synthase: CI104_17720.

Other genes on the map
* CI104_02950: SCP2 domain-containing protein [K24843]

Modules complete in this genome
* Riboflavin biosynthesis, plants and bacteria, GTP => riboflavin/FMN/FAD (M00125)
* Tetrahydrofolate biosynthesis, GTP => THF (M00126)
* Thiamine biosynthesis, prokaryotes, AIR (+ DXP/tyrosine) => TMP/TPP (M00127)
* Adenine ribonucleotide biosynthesis, IMP => ADP,ATP (M00049)
* De novo pyrimidine biosynthesis, glutamine (+ PRPP) => UMP (M00051)
* Pyrimidine ribonucleotide biosynthesis, UMP => UDP/UTP,CDP/CTP (M00052)
* NAD biosynthesis, aspartate => quinolinate => NAD (M00115)
* Menaquinone biosynthesis, chorismate (+ polyprenyl-PP) => menaquinol (M00116)
* Ubiquinone biosynthesis, prokaryotes, chorismate (+ polyprenyl-PP) => ubiquinol (M00117)
* Glutathione biosynthesis, glutamate => glutathione (M00118)
* Pantothenate biosynthesis, valine/L-aspartate => pantothenate (M00119)
* Coenzyme A biosynthesis, pantothenate => CoA (M00120)
* Heme biosynthesis, plants and bacteria, glutamate => heme (M00121)
* Cobalamin biosynthesis, cobyrinate a,c-diamide => cobalamin (M00122)
* Biotin biosynthesis, pimeloyl-ACP/CoA => biotin (M00123)
* Pyridoxal phosphate biosynthesis, erythrose-4P => pyridoxal-P (M00124)
* Pimeloyl-ACP biosynthesis, BioC-BioH pathway, malonyl-ACP => pimeloyl-ACP (M00572)
* Siroheme biosynthesis, glutamyl-tRNA => siroheme (M00846)
* Lipoic acid biosynthesis, plants and bacteria, octanoyl-ACP => dihydrolipoyl-E2/H (M00881)
* Molybdenum cofactor biosynthesis, GTP => molybdenum cofactor (M00880)
* Ubiquinone biosynthesis, O2-independent, prokaryotes, chorismate (+ polyprenyl-PP) => ubiquinol (M00989)
